Pathway: Flagellar assembly - Bacillus velezensis CAU B946
KEGG pathway baq02040
Organism: Bacillus velezensis CAU B946 (Prokaryotes > Bacteria > Bacilli > Bacillus)
Derived from the reference map by orthology, which does not show that the pathway is active here.
Class: Cellular Processes > Cell motility

Genes
* fliE (BACAU_1574): Flagellar hook-basal body complex protein fliE [K02408]
* fliF (BACAU_1575): Flagellar M-ring protein [K02409]
* fliG (BACAU_1576): Flagellar motor switch protein fliG [K02410]
* fliH (BACAU_1577): putative flagellar assembly protein fliH [K02411]
* fliI (BACAU_1578): flagellum-specific ATP synthase [K02412; EC 7.4.2.8]
* fliJ (BACAU_1579): Flagellar fliJ protein Chemotaxis cheF protein [K02413]
* fliK (BACAU_1581): putative flagellar hook-length control protein [K02414]
* fliL (BACAU_1585): Flagellar fliL protein [K02415]
* fliM (BACAU_1586): Flagellar motor switch protein fliM [K02416]
* fliY (BACAU_1587): flagellar motor switch protein [K02417]
* fliZ (BACAU_1589): Flagellar biosynthetic protein fliZ [K02418]
* fliP (BACAU_1590): flagellar biosynthesis protein FliP [K02419]
* fliQ (BACAU_1591): Flagellar biosynthetic protein fliQ [K02420]
* fliR (BACAU_1592): Flagellar biosynthetic protein fliR [K02421]
* flhA (BACAU_1594): Flagellar biosynthesis protein flhA [K02400]
* flhB (BACAU_1593): Flagellar biosynthetic protein flhB [K02401]
* flgB (BACAU_1572): Flagellar basal-body rod protein flgB [K02387]
* flgC (BACAU_1573): Flagellar basal-body rod protein flgC [K02388]
* flgD (BACAU_1582): FlaA locus uncharacterized protein ylxG ORF 8 [K02389]
* flgG (BACAU_1583): Flagellar basal-body rod protein flgG Distal rod protein [K02390]
* flhO (BACAU_3392): Flagellar hook-basal body complex protein flhO [K02391]
* flhP (BACAU_3391): Flagellar basal-body rod protein flgG Distal rod protein [K02392]
* flgK (BACAU_3286): Flagellar hook-associated protein 1 HAP1 [K02396]
* flgL (BACAU_3285): Flagellar filament 33 kDa core protein Class [K02397]
* hag (BACAU_3281): Flagellin [K02406]
* fliD (BACAU_3280): Flagellar hook-associated protein 2 HAP2 [K02407]
* fliS (BACAU_3279): Flagellar protein fliS [K02422]
* fliT (BACAU_3278): Flagellar protein fliT [K02423]
* motA (BACAU_1322): Chemotaxis protein motA Motility protein [K02556]
* ytxD (BACAU_2701): putative protein ytxD [K02556]
* motB (BACAU_1321): Chemotaxis protein motB Motility protein [K02557]
* ytxE (BACAU_2700): putative protein ytxE [K02557]
* flgM (BACAU_3288): Negative regulator of flagellin synthesis Anti-sigma-D factor [K02398]
* yckK (BACAU_0314): Membrane-bound lytic murein transglycosylase F [K02424]
* sigA (BACAU_2363): RNA polymerase sigma factor rpoD [K03086]
* sigL (BACAU_3178): RNA polymerase sigma-54 factor [K03092]
* sigD (BACAU_1602): RNA polymerase sigma factor SigD [K02405]
